Carbon metabolism - Natrinema halophilum
KEGG pathway haly01200
Organism: Natrinema halophilum (Prokaryotes > Archaea > Methanobacteriota > Natrinema)
Projected from a reference pathway through KEGG orthologs, so not all of it need apply to this organism.
Class: Pathway map

Carbon metabolism is the most basic aspect of life. This map presents an overall view of central carbon metabolism, where the number of carbons is shown for each compound denoted by a circle, excluding a cofactor (CoA, CoM, THF, or THMPT) that is replaced by an asterisk. The map contains carbon utilization pathways of glycolysis (map00010), pentose phosphate pathway (map00030), and citrate cycle (map00020), and six known carbon fixation pathways (map00710 and map00720) as well as some pathways of methane metabolism (map00680). The six carbon fixation pathways are: (1) reductive pentose phosphate cycle (Calvin cycle) in plants and cyanobacteria that perform oxygenic photosynthesis, (2) reductive citrate cycle in photosynthetic green sulfur bacteria and some chemolithoautotrophs, (3) 3-hydroxypropionate bi-cycle in photosynthetic green nonsulfur bacteria, two variants of 4-hydroxybutyrate pathways in Crenarchaeota called (4) hydroxypropionate-hydroxybutyrate cycle and (5) dicarboxylate-hydroxybutyrate cycle, and (6) reductive acetyl-CoA pathway in methanogenic bacteria.

## Citrate cycle (TCA cycle, Krebs cycle) (module M00009, complete in this genome)
1. Acetyl-CoA + Oxaloacetate <=> Citrate. Citrate + CoA <=> Acetyl-CoA + H2O + Oxaloacetate (R00351, EC 2.3.3.1, 2.3.3.5). Catalysed by citrate synthase: HYG82_11120, HYG82_11125; 2-methylcitrate synthase: HYG82_09590.
2. Citrate => Isocitrate. Citrate <=> cis-Aconitate + H2O (R01325, EC 4.2.1.3). Catalysed by aconitate hydratase A / 2-methylisocitrate dehydratase: acnA (HYG82_01220), HYG82_10655. Then: Isocitrate <=> cis-Aconitate + H2O (R01900, EC 4.2.1.3). Catalysed by aconitate hydratase A / 2-methylisocitrate dehydratase: acnA, HYG82_10655. Alternatively: Citrate <=> Isocitrate (R01324, EC 4.2.1.3). Catalysed by aconitate hydratase A / 2-methylisocitrate dehydratase: acnA, HYG82_10655.
3. Isocitrate => 2-Oxoglutarate. Isocitrate + NADP+ <=> Oxalosuccinate + NADPH + H+ (R01899, EC 1.1.1.42). Catalysed by isocitrate dehydrogenase: icd (HYG82_17825). Then: Oxalosuccinate <=> 2-Oxoglutarate + CO2 (R00268, EC 1.1.1.42). Catalysed by isocitrate dehydrogenase: icd. Alternatively: Isocitrate + NADP+ <=> 2-Oxoglutarate + CO2 + NADPH + H+ (R00267, EC 1.1.1.42). Catalysed by isocitrate dehydrogenase: icd.
4. 2-Oxoglutarate + Enzyme N6-(lipoyl)lysine => [Dihydrolipoyllysine-residue succinyltransferase] S-succinyldihydrolipoyllysine. Reaction R00621 then R03316 or R01700. No gene is listed for this step.
5. [Dihydrolipoyllysine-residue succinyltransferase] S-succinyldihydrolipoyllysine => Succinyl-CoA + Enzyme N6-(dihydrolipoyl)lysine. Reaction R02570. No gene is listed for this step.
6. Enzyme N6-(dihydrolipoyl)lysine => Enzyme N6-(lipoyl)lysine. Enzyme N6-(dihydrolipoyl)lysine + NAD+ <=> Enzyme N6-(lipoyl)lysine + NADH + H+ (R07618, EC 1.8.1.4). Catalysed by dihydrolipoyl dehydrogenase: HYG82_12285.
* Alternative to steps 4-5: 2-Oxoglutarate <=> Succinyl-CoA. 2 Reduced ferredoxin + Succinyl-CoA + CO2 + 2 H+ <=> 2 Oxidized ferredoxin + 2-Oxoglutarate + CoA (R01197, EC 1.2.7.11, 1.2.7.3). Catalysed by 2-oxoglutarate/2-oxoacid ferredoxin oxidoreductase subunit alpha: HYG82_05540; 2-oxoglutarate/2-oxoacid ferredoxin oxidoreductase subunit beta: HYG82_05535.
7. Succinyl-CoA <=> Succinate. ATP + Succinate + CoA <=> ADP + Orthophosphate + Succinyl-CoA (R00405, EC 6.2.1.5). Catalysed by succinyl-CoA synthetase alpha subunit: sucD (HYG82_03450); succinyl-CoA synthetase beta subunit: sucC (HYG82_03455).
8. Succinate <=> Fumarate. Quinone + Succinate <=> Hydroquinone + Fumarate (R02164, EC 1.3.5.1). Catalysed by succinate dehydrogenase flavoprotein subunit: HYG82_17535, HYG82_17590; succinate dehydrogenase iron-sulfur subunit: HYG82_17585; succinate dehydrogenase cytochrome b subunit: sdhC (HYG82_17575); succinate dehydrogenase membrane anchor subunit: HYG82_17580.
9. Fumarate <=> (S)-Malate. (S)-Malate <=> Fumarate + H2O (R01082, EC 4.2.1.2). Catalysed by fumarate hydratase, class II: HYG82_02000.
10. (S)-Malate <=> Oxaloacetate. (S)-Malate + NAD+ <=> Oxaloacetate + NADH + H+ (R00342, EC 1.1.1.37). Catalysed by malate dehydrogenase: mdh (HYG82_13095).

## Glycolysis, core module involving three-carbon compounds (module M00002, complete in this genome)
1. Glycerone phosphate <=> D-Glyceraldehyde 3-phosphate. D-Glyceraldehyde 3-phosphate <=> Glycerone phosphate (R01015, EC 5.3.1.1). Catalysed by triosephosphate isomerase (TIM): tpiA (HYG82_02605).
2. D-Glyceraldehyde 3-phosphate <=> 3-Phospho-D-glyceroyl phosphate. D-Glyceraldehyde 3-phosphate + Orthophosphate + NAD+ <=> 3-Phospho-D-glyceroyl phosphate + NADH + H+ (R01061, EC 1.2.1.12, 1.2.1.59). Catalysed by glyceraldehyde 3-phosphate dehydrogenase (phosphorylating): gap (HYG82_22430); glyceraldehyde-3-phosphate dehydrogenase (NAD(P)+) (phosphorylating): HYG82_15175. Alternatively: D-Glyceraldehyde 3-phosphate + Orthophosphate + NADP+ <=> 3-Phospho-D-glyceroyl phosphate + NADPH + H+ (R01063, EC 1.2.1.59). Catalysed by glyceraldehyde-3-phosphate dehydrogenase (NAD(P)+) (phosphorylating): HYG82_15175.
3. 3-Phospho-D-glyceroyl phosphate <=> 3-Phospho-D-glycerate. ATP + 3-Phospho-D-glycerate <=> ADP + 3-Phospho-D-glyceroyl phosphate (R01512, EC 2.7.2.3). Catalysed by phosphoglycerate kinase: pgk (HYG82_17380), HYG82_22435.
4. 3-Phospho-D-glycerate <=> 2-Phospho-D-glycerate. 2-Phospho-D-glycerate <=> 3-Phospho-D-glycerate (R01518, EC 5.4.2.12). Catalysed by 2,3-bisphosphoglycerate-independent phosphoglycerate mutase: gpmI (HYG82_16875).
5. 2-Phospho-D-glycerate <=> Phosphoenolpyruvate. 2-Phospho-D-glycerate <=> Phosphoenolpyruvate + H2O (R00658, EC 4.2.1.11). Catalysed by enolase 1/2/3: eno (HYG82_04895).
6. Phosphoenolpyruvate => Pyruvate. ATP + Pyruvate <=> ADP + Phosphoenolpyruvate (R00200, EC 2.7.1.40). Catalysed by pyruvate kinase: pyk (HYG82_19530).

## Semi-phosphorylative Entner-Doudoroff pathway, gluconate => glycerate-3P (module M00308, complete in this genome)
1. D-Gluconic acid => 2-Dehydro-3-deoxy-D-gluconate. D-Gluconic acid <=> 2-Dehydro-3-deoxy-D-gluconate + H2O (R01538, EC 4.2.1.140). Catalysed by gluconate/galactonate dehydratase: HYG82_04600, HYG82_13665.
2. 2-Dehydro-3-deoxy-D-gluconate => 2-Dehydro-3-deoxy-6-phospho-D-gluconate. ATP + 2-Dehydro-3-deoxy-D-gluconate <=> ADP + 2-Dehydro-3-deoxy-6-phospho-D-gluconate (R01541, EC 2.7.1.178, 2.7.1.45). Catalysed by 2-dehydro-3-deoxygluconokinase: HYG82_09540.
3. 2-Dehydro-3-deoxy-6-phospho-D-gluconate <=> D-Glyceraldehyde 3-phosphate + Pyruvate (R05605, EC 4.1.2.14, 4.1.2.55). Catalysed by 2-dehydro-3-deoxyphosphogluconate aldolase / (4S)-4-hydroxy-2-oxoglutarate aldolase: HYG82_04550.
4. D-Glyceraldehyde 3-phosphate <=> 3-Phospho-D-glyceroyl phosphate. Reaction R01061 (gap, HYG82_15175), as in step 2 of module M00002. Alternatively: Reaction R01063 (HYG82_15175), as in step 2 of module M00002.
5. 3-Phospho-D-glyceroyl phosphate <=> 3-Phospho-D-glycerate. Reaction R01512 (pgk, HYG82_22435), as in step 3 of module M00002.

## Glycine cleavage system (module M00621, complete in this genome)
1. Glycine + Lipoylprotein <=> [Protein]-S8-aminomethyldihydrolipoyllysine + CO2 (R03425, EC 1.4.4.2). Catalysed by glycine cleavage system P protein (glycine dehydrogenase) subunit 1: gcvPA (HYG82_03280); glycine cleavage system P protein (glycine dehydrogenase) subunit 2: gcvPB (HYG82_03275).
2. [Protein]-S8-aminomethyldihydrolipoyllysine + Tetrahydrofolate <=> Dihydrolipoylprotein + 5,10-Methylenetetrahydrofolate + Ammonia (R04125, EC 2.1.2.10). Catalysed by glycine cleavage system T protein (aminomethyltransferase): gcvT (HYG82_03350), HYG82_11500.
3. Dihydrolipoylprotein => Lipoylprotein. Dihydrolipoylprotein + NAD+ <=> Lipoylprotein + NADH + H+ (R03815, EC 1.8.1.4). Catalysed by dihydrolipoyl dehydrogenase: HYG82_12285.
4. From the substrate of step 2: Glycine + Tetrahydrofolate => Ammonia + 5,10-Methylenetetrahydrofolate. Glycine + Tetrahydrofolate + NAD+ <=> 5,10-Methylenetetrahydrofolate + Ammonia + CO2 + NADH + H+ (R01221, EC 1.4.1.27). Catalysed by glycine cleavage system P protein (glycine dehydrogenase) subunit 1: gcvPA; glycine cleavage system P protein (glycine dehydrogenase) subunit 2: gcvPB; dihydrolipoyl dehydrogenase: HYG82_12285; glycine cleavage system T protein (aminomethyltransferase): gcvT, HYG82_11500; glycine cleavage system H protein: gcvH (HYG82_03355).

## Propanoyl-CoA metabolism, propanoyl-CoA => succinyl-CoA (module M00741, complete in this genome)
1. Propanoyl-CoA => (S)-Methylmalonyl-CoA. ATP + Propanoyl-CoA + HCO3- <=> ADP + Orthophosphate + (S)-Methylmalonyl-CoA (R01859, EC 6.4.1.3). Catalysed by acetyl-CoA/propionyl-CoA/long-chain acyl-CoA carboxylase, biotin carboxylase, biotin carboxyl carrier protein: HYG82_01560; acetyl-CoA/propionyl-CoA carboxylase carboxyl transferase subunit: HYG82_01575; acetyl-CoA/propionyl-CoA carboxylase, PccX subunit: HYG82_01570.
2. (S)-Methylmalonyl-CoA => (R)-Methylmalonyl-CoA. (R)-Methylmalonyl-CoA <=> (S)-Methylmalonyl-CoA (R02765, EC 5.1.99.1). Catalysed by methylmalonyl-CoA/ethylmalonyl-CoA epimerase: mce (HYG82_05550), HYG82_20200.
3. (R)-Methylmalonyl-CoA <=> Succinyl-CoA (R00833, EC 5.4.99.2). Catalysed by methylmalonyl-CoA mutase, N-terminal domain: HYG82_05570, HYG82_23035, HYG82_23120; methylmalonyl-CoA mutase, C-terminal domain: HYG82_19095, HYG82_23125.

## Cysteine biosynthesis, serine => cysteine (module M00021, complete in this genome)
1. L-Serine => O-Acetyl-L-serine. L-Serine + Acetyl-CoA <=> O-Acetyl-L-serine + CoA (R00586, EC 2.3.1.30). Catalysed by serine O-acetyltransferase: cysE (HYG82_13195).
2. O-Acetyl-L-serine + Hydrogen sulfide => L-Cysteine. O-Acetyl-L-serine + Hydrogen sulfide <=> L-Cysteine + Acetate (R00897, EC 2.5.1.47). Catalysed by cysteine synthase: HYG82_01180.

## Dicarboxylate-hydroxybutyrate cycle (module M00374, partly present)
1. Acetyl-CoA <=> Pyruvate. 2 Reduced ferredoxin + Acetyl-CoA + CO2 + 2 H+ <=> 2 Oxidized ferredoxin + Pyruvate + CoA (R01196, EC 1.2.7.1, 1.2.7.11). Catalysed by pyruvate ferredoxin oxidoreductase alpha subunit: HYG82_00540; pyruvate ferredoxin oxidoreductase beta subunit: HYG82_00545; 2-oxoglutarate/2-oxoacid ferredoxin oxidoreductase subunit alpha: HYG82_05540; 2-oxoglutarate/2-oxoacid ferredoxin oxidoreductase subunit beta: HYG82_05535.
2. Pyruvate => Phosphoenolpyruvate. ATP + Pyruvate + H2O <=> AMP + Phosphoenolpyruvate + Orthophosphate (R00199, EC 2.7.9.2). Catalysed by pyruvate, water dikinase: ppsA (HYG82_16770).
3. Phosphoenolpyruvate => Oxaloacetate. Orthophosphate + Oxaloacetate <=> H2O + Phosphoenolpyruvate + CO2 (R00345, EC 4.1.1.31). Catalysed by phosphoenolpyruvate carboxylase: ppc (HYG82_04435).
4. Oxaloacetate <=> (S)-Malate. Reaction R00342 (mdh), as in step 10 of module M00009.
5. (S)-Malate <=> Fumarate. Reaction R01082 (HYG82_02000), as in step 9 of module M00009.
6. Fumarate <=> Succinate. Reaction R02164 (HYG82_17535, HYG82_17590, HYG82_17585, sdhC, HYG82_17580), as in step 8 of module M00009.
7. Succinate <=> Succinyl-CoA. Reaction R00405 (sucD, sucC), as in step 7 of module M00009.
8. Succinyl-CoA => Succinate semialdehyde. Reaction R09280. No gene is listed for this step.
9. Succinate semialdehyde <=> 4-Hydroxybutanoic acid. Reaction R09281. No gene is listed for this step.
10. 4-Hydroxybutanoic acid => 4-Hydroxybutyryl-CoA. Reaction R09279. No gene is listed for this step.
11. 4-Hydroxybutyryl-CoA <=> Crotonoyl-CoA. Reaction R10782. No gene is listed for this step.
12. Crotonoyl-CoA <=> (S)-3-Hydroxybutanoyl-CoA. (S)-3-Hydroxybutanoyl-CoA <=> Crotonoyl-CoA + H2O (R03026, EC 4.2.1.150, 4.2.1.17). Catalysed by short-chain-enoyl-CoA hydratase: HYG82_07000; enoyl-CoA hydratase / 3-hydroxyacyl-CoA dehydrogenase: HYG82_07615, HYG82_17505.
13. (S)-3-Hydroxybutanoyl-CoA <=> Acetoacetyl-CoA. (S)-3-Hydroxybutanoyl-CoA + NAD+ <=> Acetoacetyl-CoA + NADH + H+ (R01975, EC 1.1.1.35). Catalysed by enoyl-CoA hydratase / 3-hydroxyacyl-CoA dehydrogenase: HYG82_07615, HYG82_17505.
14. Acetoacetyl-CoA <=> Acetyl-CoA. 2 Acetyl-CoA <=> CoA + Acetoacetyl-CoA (R00238, EC 2.3.1.9). Catalysed by acetyl-CoA C-acetyltransferase: HYG82_01385, HYG82_02560, HYG82_14650, HYG82_19120, HYG82_20210, HYG82_21830.

## Glycolysis (Embden-Meyerhof pathway), glucose => pyruvate (module M00001, partly present)
1. alpha-D-Glucose => alpha-D-Glucose 6-phosphate. ATP + alpha-D-Glucose <=> ADP + alpha-D-Glucose 6-phosphate (R01786, EC 2.7.1.2). Catalysed by glucokinase: HYG82_09200.
2. alpha-D-Glucose 6-phosphate <=> D-Fructose 6-phosphate (R13199, EC 5.3.1.9). Catalysed by glucose-6-phosphate isomerase: HYG82_16080.
3. D-Fructose 6-phosphate => D-Fructose 1,6-bisphosphate. Reaction R00756 or R05805. No gene is listed for this step.
4. D-Fructose 1,6-bisphosphate <=> Glycerone phosphate + D-Glyceraldehyde 3-phosphate (R01068, EC 4.1.2.13). Catalysed by fructose-bisphosphate aldolase, class I: HYG82_00770; fructose-bisphosphate aldolase / 2-amino-3,7-dideoxy-D-threo-hept-6-ulosonate synthase: HYG82_17225.
5. Glycerone phosphate <=> D-Glyceraldehyde 3-phosphate. Reaction R01015 (tpiA), as in step 1 of module M00002.
6. D-Glyceraldehyde 3-phosphate <=> 3-Phospho-D-glyceroyl phosphate. Reaction R01061 (gap, HYG82_15175), as in step 2 of module M00002. Alternatively: Reaction R01063 (HYG82_15175), as in step 2 of module M00002.
7. 3-Phospho-D-glyceroyl phosphate <=> 3-Phospho-D-glycerate. Reaction R01512 (pgk, HYG82_22435), as in step 3 of module M00002.
8. 3-Phospho-D-glycerate <=> 2-Phospho-D-glycerate. Reaction R01518 (gpmI), as in step 4 of module M00002.
9. 2-Phospho-D-glycerate <=> Phosphoenolpyruvate. Reaction R00658 (eno), as in step 5 of module M00002.
10. Phosphoenolpyruvate => Pyruvate. Reaction R00200 (pyk), as in step 6 of module M00002.

## Reductive pentose phosphate cycle (Calvin cycle) (module M00165, partly present)
1. CO2 + D-Ribulose 1,5-bisphosphate => 3-Phospho-D-glycerate. D-Ribulose 1,5-bisphosphate + CO2 + H2O <=> 2 3-Phospho-D-glycerate (R00024, EC 4.1.1.39). Catalysed by ribulose-bisphosphate carboxylase large chain: rbcL (HYG82_03440).
2. 3-Phospho-D-glycerate <=> 3-Phospho-D-glyceroyl phosphate. Reaction R01512 (pgk, HYG82_22435), as in step 3 of module M00002.
3. 3-Phospho-D-glyceroyl phosphate <=> D-Glyceraldehyde 3-phosphate. Reaction R01061 (gap, HYG82_15175), as in step 2 of module M00002. Alternatively: Reaction R01063 (HYG82_15175), as in step 2 of module M00002.
4. D-Glyceraldehyde 3-phosphate <=> Glycerone phosphate. Reaction R01015 (tpiA), as in step 1 of module M00002.
5. D-Glyceraldehyde 3-phosphate + Glycerone phosphate <=> D-Fructose 1,6-bisphosphate. Reaction R01068 (HYG82_00770, HYG82_17225), as in step 4 of module M00001.
6. D-Fructose 1,6-bisphosphate => D-Fructose 6-phosphate. D-Fructose 1,6-bisphosphate + H2O <=> D-Fructose 6-phosphate + Orthophosphate (R00762, EC 3.1.3.11). Catalysed by fructose-1,6-bisphosphatase I: HYG82_00765.
7. D-Fructose 6-phosphate + D-Glyceraldehyde 3-phosphate <=> D-Erythrose 4-phosphate + D-Xylulose 5-phosphate. Reaction R01067. No gene is listed for this step.
8. D-Erythrose 4-phosphate + Glycerone phosphate => Sedoheptulose 1,7-bisphosphate. Sedoheptulose 1,7-bisphosphate <=> Glycerone phosphate + D-Erythrose 4-phosphate (R01829, EC 4.1.2.13). Catalysed by fructose-bisphosphate aldolase, class I: HYG82_00770.
9. From the product of step 7: D-Erythrose 4-phosphate + D-Fructose 6-phosphate <=> Sedoheptulose 7-phosphate + D-Glyceraldehyde 3-phosphate. Reaction R08575. No gene is listed for this step.
10. From the product of step 8: Sedoheptulose 1,7-bisphosphate => Sedoheptulose 7-phosphate. Reaction R01845. No gene is listed for this step.
11. Sedoheptulose 7-phosphate + D-Glyceraldehyde 3-phosphate <=> D-Ribose 5-phosphate + D-Xylulose 5-phosphate. Reaction R01641. No gene is listed for this step.
12. D-Ribose 5-phosphate <=> D-Ribulose 5-phosphate (R01056, EC 5.3.1.6). Catalysed by ribose 5-phosphate isomerase A: rpiA (HYG82_13235).
13. From the product of step 11: D-Xylulose 5-phosphate <=> D-Ribulose 5-phosphate. Reaction R01529. No gene is listed for this step.
14. D-Ribulose 5-phosphate => D-Ribulose 1,5-bisphosphate. Reaction R01523. No gene is listed for this step.

## Methylaspartate cycle (module M00740, partly present)
1. Oxaloacetate + Acetyl-CoA <=> Citrate. Reaction R00351 (HYG82_11120, HYG82_11125, HYG82_09590), as in step 1 of module M00009.
2. Citrate => cis-Aconitate. Reaction R01325 (acnA, HYG82_10655), as in step 2 of module M00009.
3. cis-Aconitate => Isocitrate. Reaction R01900 (acnA, HYG82_10655), as in step 2 of module M00009.
4. Isocitrate => Oxalosuccinate. Reaction R01899 (icd), as in step 3 of module M00009.
5. Oxalosuccinate => 2-Oxoglutarate. Reaction R00268 (icd), as in step 3 of module M00009.
6. 2-Oxoglutarate <=> L-Glutamate. L-Glutamate + NADP+ + H2O <=> 2-Oxoglutarate + Ammonia + NADPH + H+ (R00248, EC 1.4.1.3). Catalysed by glutamate dehydrogenase (NAD(P)+): HYG82_00710, HYG82_09920, HYG82_16690.
7. L-Glutamate => L-threo-3-Methylaspartate. L-threo-3-Methylaspartate <=> L-Glutamate (R00262, EC 5.4.99.1). Catalysed by methylaspartate mutase sigma subunit: HYG82_09960, HYG82_17330; methylaspartate mutase epsilon subunit: HYG82_17325.
8. L-threo-3-Methylaspartate => Mesaconate. L-threo-3-Methylaspartate <=> Mesaconate + Ammonia (R03696, EC 4.3.1.2). Catalysed by methylaspartate ammonia-lyase: HYG82_17320.
9. Mesaconate => 2-Methylfumaryl-CoA. Succinyl-CoA + Mesaconate <=> Succinate + 2-Methylfumaryl-CoA (R10904, EC 2.8.3.26). Catalysed by succinyl-CoA:mesaconate CoA transferase: HYG82_17335.
10. 2-Methylfumaryl-CoA <=> L-erythro-3-Methylmalyl-CoA. L-erythro-3-Methylmalyl-CoA <=> 2-Methylfumaryl-CoA + H2O (R05076, EC 4.2.1.148). Catalysed by 2-methylfumaryl-CoA hydratase: HYG82_17315.
11. L-erythro-3-Methylmalyl-CoA <=> Glyoxylate. Propanoyl-CoA + Glyoxylate <=> L-erythro-3-Methylmalyl-CoA (R00934, EC 4.1.3.24). Catalysed by beta-methylmalyl-CoA/(S)-malyl-CoA lyase: HYG82_17310.
12. Glyoxylate + Acetyl-CoA <=> L-Malyl-CoA. Reaction R00473. No gene is listed for this step.
13. L-Malyl-CoA => (S)-Malate. Reaction R10612. No gene is listed for this step.
14. (S)-Malate <=> Oxaloacetate. Reaction R00342 (mdh), as in step 10 of module M00009.

## Formaldehyde assimilation, serine pathway (module M00346, partly present)
1. Glycine => L-Serine. 5,10-Methylenetetrahydrofolate + Glycine + H2O <=> Tetrahydrofolate + L-Serine (R00945, EC 2.1.2.1). Catalysed by glycine hydroxymethyltransferase: HYG82_01325.
2. L-Serine => Hydroxypyruvate. L-Serine + Glyoxylate <=> Hydroxypyruvate + Glycine (R00588, EC 2.6.1.45). Catalysed by alanine-glyoxylate transaminase / serine-glyoxylate transaminase / serine-pyruvate transaminase: HYG82_02205.
3. Hydroxypyruvate => D-Glycerate. Reaction R01388. No gene is listed for this step.
4. D-Glycerate => 2-Phospho-D-glycerate. D-Glycerate + ATP <=> 2-Phospho-D-glycerate + ADP (R08572, EC 2.7.1.165). Catalysed by glycerate 2-kinase: HYG82_16290.
5. 2-Phospho-D-glycerate <=> Phosphoenolpyruvate. Reaction R00658 (eno), as in step 5 of module M00002.
6. Phosphoenolpyruvate => Oxaloacetate. Reaction R00345 (ppc), as in step 3 of module M00374.
7. Oxaloacetate <=> (S)-Malate. Reaction R00342 (mdh), as in step 10 of module M00009.
8. (S)-Malate => L-Malyl-CoA. Reaction R01256. No gene is listed for this step.
9. L-Malyl-CoA <=> Glyoxylate. Reaction R00473. No gene is listed for this step.
10. Glyoxylate => Glycine. Reaction R00588 (HYG82_02205), as in step 2 of module M00346.

## Semi-phosphorylative Entner-Doudoroff pathway, gluconate/galactonate => glycerate-3P (module M00633, partly present)
1. D-Gluconic acid => 2-Dehydro-3-deoxy-D-gluconate. Reaction R01538 (HYG82_04600, HYG82_13665), as in step 1 of module M00308.
2. 2-Dehydro-3-deoxy-D-gluconate => 2-Dehydro-3-deoxy-6-phospho-D-gluconate. Reaction R01541 (HYG82_09540), as in step 2 of module M00308.
3. 2-Dehydro-3-deoxy-6-phospho-D-gluconate <=> D-Glyceraldehyde 3-phosphate + Pyruvate. Reaction R05605 (HYG82_04550), as in step 3 of module M00308.
4. New starting compound: D-Galactonate => 2-Dehydro-3-deoxy-D-galactonate. D-Galactonate <=> 2-Dehydro-3-deoxy-D-galactonate + H2O (R03033, EC 4.2.1.140). Catalysed by gluconate/galactonate dehydratase: HYG82_04600, HYG82_13665.
5. 2-Dehydro-3-deoxy-D-galactonate => 2-Dehydro-3-deoxy-6-phospho-D-galactonate. Reaction R03387. No gene is listed for this step.
6. 2-Dehydro-3-deoxy-6-phospho-D-galactonate => D-Glyceraldehyde 3-phosphate. 2-Dehydro-3-deoxy-6-phospho-D-galactonate <=> Pyruvate + D-Glyceraldehyde 3-phosphate (R01064, EC 4.1.2.55). Catalysed by 2-dehydro-3-deoxy-phosphogluconate/2-dehydro-3-deoxy-6-phosphogalactonate aldolase: HYG82_04550.
7. D-Glyceraldehyde 3-phosphate => 3-Phospho-D-glycerate. D-Glyceraldehyde 3-phosphate + NADP+ + H2O <=> 3-Phospho-D-glycerate + NADPH + H+ (R01058, EC 1.2.1.90). Catalysed by glyceraldehyde-3-phosphate dehydrogenase [NAD(P)+]: HYG82_00810. Alternatively: D-Glyceraldehyde 3-phosphate + NAD+ + H2O <=> 3-Phospho-D-glycerate + NADH + H+ (R10860, EC 1.2.1.90). Catalysed by glyceraldehyde-3-phosphate dehydrogenase [NAD(P)+]: HYG82_00810.

## Methylcitrate cycle (module M00982, partly present)
1. Oxaloacetate + Propanoyl-CoA <=> 2-Methylcitrate. 2-Methylcitrate + CoA <=> Propanoyl-CoA + Oxaloacetate + H2O (R00931, EC 2.3.3.5). Catalysed by 2-methylcitrate synthase: HYG82_09590.
2. 2-Methylcitrate => 2-Methyl-trans-aconitate. Reaction R11263. No gene is listed for this step.
3. 2-Methyl-trans-aconitate => (Z)-But-2-ene-1,2,3-tricarboxylate. Reaction R11264. No gene is listed for this step.
* Alternative to steps 2-3: 2-Methylcitrate => (Z)-But-2-ene-1,2,3-tricarboxylate. 2-Methylcitrate <=> (Z)-But-2-ene-1,2,3-tricarboxylate + H2O (R04424, EC 4.2.1.79). Catalysed by 2-methylcitrate dehydratase: HYG82_14255.
4. (Z)-But-2-ene-1,2,3-tricarboxylate <=> (2S,3R)-3-Hydroxybutane-1,2,3-tricarboxylate. (2S,3R)-3-Hydroxybutane-1,2,3-tricarboxylate <=> (Z)-But-2-ene-1,2,3-tricarboxylate + H2O (R04425, EC 4.2.1.99). Catalysed by aconitate hydratase A / 2-methylisocitrate dehydratase: acnA, HYG82_10655.
5. (2S,3R)-3-Hydroxybutane-1,2,3-tricarboxylate <=> Succinate. Reaction R00409. No gene is listed for this step.
6. Succinate <=> Fumarate. Reaction R02164 (HYG82_17535, HYG82_17590, HYG82_17585, sdhC, HYG82_17580), as in step 8 of module M00009.
7. Fumarate <=> (S)-Malate. Reaction R01082 (HYG82_02000), as in step 9 of module M00009.
8. (S)-Malate <=> Oxaloacetate. Reaction R00342 (mdh), as in step 10 of module M00009.

## Pentose phosphate pathway, oxidative phase, glucose-6P => ribulose-5P (module M00006, partly present)
1. beta-D-Glucose 6-phosphate => D-Glucono-1,5-lactone 6-phosphate. beta-D-Glucose 6-phosphate + NAD+ <=> D-Glucono-1,5-lactone 6-phosphate + NADH + H+ (R10907, EC 1.1.1.388). Catalysed by NAD+ dependent glucose-6-phosphate dehydrogenase: HYG82_13630, HYG82_18190.
2. D-Glucono-1,5-lactone 6-phosphate => 6-Phospho-D-gluconate. Reaction R02035. No gene is listed for this step.
3. 6-Phospho-D-gluconate => D-Ribulose 5-phosphate. 6-Phospho-D-gluconate + NADP+ <=> D-Ribulose 5-phosphate + CO2 + NADPH + H+ (R01528, EC 1.1.1.44). Catalysed by 6-phosphogluconate dehydrogenase: gnd (HYG82_10685). Alternatively: 6-Phospho-D-gluconate + NAD+ <=> D-Ribulose 5-phosphate + CO2 + NADH + H+ (R10221, EC 1.1.1.343). Catalysed by 6-phosphogluconate dehydrogenase: gnd.

## Serine biosynthesis, glycerate-3P => serine (module M00020, partly present)
1. 3-Phospho-D-glycerate => 3-Phosphonooxypyruvate. 3-Phospho-D-glycerate + NAD+ <=> 3-Phosphonooxypyruvate + NADH + H+ (R01513, EC 1.1.1.95). Catalysed by D-3-phosphoglycerate dehydrogenase / 2-oxoglutarate reductase: serA (HYG82_13880).
2. 3-Phosphonooxypyruvate => O-Phospho-L-serine. Reaction R04173. No gene is listed for this step.
3. O-Phospho-L-serine => L-Serine. O-Phospho-L-serine + H2O <=> L-Serine + Orthophosphate (R00582, EC 3.1.3.3). Catalysed by phosphoserine phosphatase: serB (HYG82_13900).

## Further reactions
* Acetyl-CoA => Malonyl-CoA. ATP + Acetyl-CoA + HCO3- <=> ADP + Orthophosphate + Malonyl-CoA (R00742, EC 6.4.1.2). Catalysed by acetyl-CoA/propionyl-CoA/long-chain acyl-CoA carboxylase, biotin carboxylase, biotin carboxyl carrier protein: HYG82_01560; acetyl-CoA/propionyl-CoA carboxylase carboxyl transferase subunit: HYG82_01575; acetyl-CoA/propionyl-CoA carboxylase, PccX subunit: HYG82_01570.
* (R)-3-Hydroxybutanoyl-CoA <=> Crotonoyl-CoA. (R)-3-Hydroxybutanoyl-CoA <=> Crotonoyl-CoA + H2O (R03027, EC 4.2.1.55). Catalysed by 3-hydroxybutyryl-CoA dehydratase: HYG82_00975, HYG82_07110.
* (2S)-Ethylmalonyl-CoA <=> (2R)-Ethylmalonyl-CoA (R09979, EC 5.1.99.1). Catalysed by methylmalonyl-CoA/ethylmalonyl-CoA epimerase: mce, HYG82_20200.
* D-Ribulose 1,5-bisphosphate => 2-Phosphoglycolate + 3-Phospho-D-glycerate. D-Ribulose 1,5-bisphosphate + Oxygen <=> 3-Phospho-D-glycerate + 2-Phosphoglycolate (R03140, EC 4.1.1.39). Catalysed by ribulose-bisphosphate carboxylase large chain: rbcL.
* Glyoxylate + L-Glutamate => 2-Oxoglutarate + Glycine. Glycine + 2-Oxoglutarate <=> Glyoxylate + L-Glutamate (R00372, EC 2.6.1.44). Catalysed by alanine-glyoxylate transaminase / serine-glyoxylate transaminase / serine-pyruvate transaminase: HYG82_02205.
* Glyoxylate => Glycine. L-Alanine + Glyoxylate <=> Pyruvate + Glycine (R00369, EC 2.6.1.44). Catalysed by alanine-glyoxylate transaminase / serine-glyoxylate transaminase / serine-pyruvate transaminase: HYG82_02205.
* 5-Formyl-5,6,7,8-tetrahydromethanopterin <=> 5,10-Methenyltetrahydromethanopterin. 5,10-Methenyltetrahydromethanopterin + H2O <=> 5-Formyl-5,6,7,8-tetrahydromethanopterin + H+ (R03464, EC 3.5.4.27). Catalysed by methenyltetrahydromethanopterin cyclohydrolase: mch (HYG82_07980).
* 5,10-Methylenetetrahydromethanopterin => 5-Methyl-5,6,7,8-tetrahydromethanopterin. 5,10-Methylenetetrahydromethanopterin + Reduced coenzyme F420 <=> 5-Methyl-5,6,7,8-tetrahydromethanopterin + Coenzyme F420 (R04464, EC 1.5.98.2). Catalysed by 5,10-methylenetetrahydromethanopterin reductase: HYG82_12020.
* Coenzyme M 7-mercaptoheptanoylthreonine-phosphate heterodisulfide => Coenzyme B + Coenzyme M. Coenzyme B + Coenzyme M + 2 Reduced ferredoxin + 2 CO2 + 2 H+ <=> Coenzyme M 7-mercaptoheptanoylthreonine-phosphate heterodisulfide + 2 Oxidized ferredoxin + 2 Formate (R11944, EC 1.8.98.6). Catalysed by formate dehydrogenase (coenzyme F420) alpha subunit: fdhF (HYG82_00570).
* Acetate => Acetyl-CoA. ATP + Acetate + CoA <=> AMP + Diphosphate + Acetyl-CoA (R00235, EC 6.2.1.1). Catalysed by acetyl-CoA synthetase: HYG82_10875, HYG82_15585, HYG82_16700, acs (HYG82_20535), acs (HYG82_20545).
* 10-Formyltetrahydrofolate => 5,10-Methenyltetrahydrofolate. 5,10-Methenyltetrahydrofolate + H2O <=> 10-Formyltetrahydrofolate + H+ (R01655, EC 3.5.4.9). Catalysed by methylenetetrahydrofolate dehydrogenase (NADP+) / methenyltetrahydrofolate cyclohydrolase: HYG82_01310.
* 5,10-Methenyltetrahydrofolate => 5,10-Methylenetetrahydrofolate. 5,10-Methylenetetrahydrofolate + NADP+ <=> 5,10-Methenyltetrahydrofolate + NADPH (R01220, EC 1.5.1.5). Catalysed by methylenetetrahydrofolate dehydrogenase (NADP+) / methenyltetrahydrofolate cyclohydrolase: HYG82_01310.
* Propanoyl-CoA => Propenoyl-CoA. Electron-transferring flavoprotein + Propanoyl-CoA <=> Reduced electron-transferring flavoprotein + Propenoyl-CoA (R04432, EC 1.3.8.1). Catalysed by butyryl-CoA dehydrogenase: HYG82_15795.
* Oxaloacetate => Phosphoenolpyruvate. ATP + Oxaloacetate <=> ADP + Phosphoenolpyruvate + CO2 (R00341, EC 4.1.1.49). Catalysed by phosphoenolpyruvate carboxykinase (ATP): HYG82_19245.
* (S)-Malate <=> Pyruvate + CO2. (S)-Malate + NADP+ <=> Pyruvate + CO2 + NADPH + H+ (R00216, EC 1.1.1.40). Catalysed by malate dehydrogenase (oxaloacetate-decarboxylating)(NADP+): HYG82_07040.
* D-Ribose 5-phosphate <=> 5-Phospho-alpha-D-ribose 1-diphosphate. ATP + D-Ribose 5-phosphate <=> AMP + 5-Phospho-alpha-D-ribose 1-diphosphate (R01049, EC 2.7.6.1). Catalysed by ribose-phosphate pyrophosphokinase: HYG82_13790.
* D-Glyceraldehyde => D-Glycerate. D-Glyceraldehyde + H2O + Oxidized ferredoxin <=> D-Glycerate + H+ + Reduced ferredoxin (R08571, EC 1.2.7.5). Catalysed by aldehyde:ferredoxin oxidoreductase: HYG82_05615, HYG82_15385, HYG82_16490.
* Pyruvate => Acetyl-CoA. Pyruvate + CoA + NAD+ <=> Acetyl-CoA + CO2 + NADH + H+ (R00209, EC 1.2.1.104). Catalysed by pyruvate dehydrogenase E1 component subunit alpha: pdhA (HYG82_11515), pdhA (HYG82_12300); pyruvate dehydrogenase E1 component subunit beta: HYG82_12295; dihydrolipoyl dehydrogenase: HYG82_12285; pyruvate dehydrogenase E2 component (dihydrolipoyllysine-residue acetyltransferase): HYG82_12290.
* Butanoyl-CoA => Crotonoyl-CoA. Butanoyl-CoA + FAD <=> FADH2 + Crotonoyl-CoA (R01175, EC 1.3.8.1). Catalysed by butyryl-CoA dehydrogenase: HYG82_15795.
* (S)-3-Hydroxybutanoyl-CoA <=> Acetoacetyl-CoA. (S)-3-Hydroxybutanoyl-CoA + NADP+ <=> Acetoacetyl-CoA + NADPH + H+ (R01976, EC 1.1.1.157). Catalysed by 3-hydroxybutyryl-CoA dehydrogenase: HYG82_00780, HYG82_15625.
* 2-Oxoglutarate => Succinyl-CoA. 2-Oxoglutarate + CoA + NAD+ <=> Succinyl-CoA + CO2 + NADH + H+ (R08549, EC 1.2.1.105). Catalysed by dihydrolipoyl dehydrogenase: HYG82_12285.
* alpha-D-Glucose 6-phosphate <=> beta-D-Fructose 6-phosphate (R02740, EC 5.3.1.9). Catalysed by glucose-6-phosphate isomerase: HYG82_16080.
* L-Serine => Ammonia + Pyruvate. L-Serine <=> Pyruvate + Ammonia (R00220, EC 4.3.1.19). Catalysed by threonine dehydratase: ilvA (HYG82_09595), HYG82_09900, ilvA (HYG82_14585).
* Formate => CO2. Formate + Coenzyme F420 <=> CO2 + Reduced coenzyme F420 (R10797, EC 1.17.98.3). Catalysed by formate dehydrogenase (coenzyme F420) alpha subunit: fdhF.
* Formaldehyde => Formate. Formaldehyde + NAD+ + H2O <=> Formate + NADH + H+ (R00604, EC 1.2.1.46). Catalysed by glutathione-independent formaldehyde dehydrogenase: HYG82_06215.

## Other genes on the map
* HYG82_03950: glucose 1-dehydrogenase [K22969; EC 1.1.1.47]

## Modules complete in this genome
* Cysteine biosynthesis, serine => cysteine (M00021)
* Citrate cycle, first carbon oxidation, oxaloacetate => 2-oxoglutarate (M00010)
* Citrate cycle, second carbon oxidation, 2-oxoglutarate => oxaloacetate (M00011)
* Glycolysis, core module involving three-carbon compounds (M00002)
* PRPP biosynthesis, ribose-5P => PRPP (M00005)
* Citrate cycle (TCA cycle, Krebs cycle) (M00009)
* Propanoyl-CoA metabolism, propanoyl-CoA => succinyl-CoA (M00741)
* Glycine cleavage system (M00621)
* CAM (Crassulacean acid metabolism), dark (M00168)
* Pyruvate oxidation, pyruvate => acetyl-CoA (M00307)
* Semi-phosphorylative Entner-Doudoroff pathway, gluconate => glycerate-3P (M00308)
